One subsystem of SRR9220282.asm1 (Gibbons-Lab/2021_microbiome_course_data), a genome-scale metabolic model of an organism or community that the file does not name: 4 reactions and 3 genes.
The model file names no subsystems; reactions are grouped by the subsystem or pathway that their identifiers have in BiGG, VMH, KEGG or MetaCyc, so a group may be only a fragment of its pathway.

1. Selenate adenylyltransferase, EC 2.7.7.4
   ATP + H+ + Selenate -> Adenylylselenate + Diphosphate  (cytosol)
   Genes: k141_85_59

2. Adenylyl-selenate kinase, EC 2.7.1.25
   Adenylylselenate + ATP -> 3'-Phosphoadenylylselenate + ADP + H+  (cytosol)
   Genes: k141_85_59

3. O3-Acetyl-L-serine acetate-lyase (adding hydrogen sulfide), cytosol, EC 2.5.1.47
   O-Acetyl-L-serine + Selenide -> Acetate + Selenocysteine  (cytosol)
   Genes: k141_83_18

4. Selenocysteine lyase (nadph)
   NADPH + Selenocysteine -> L-Alanine + NADP+ + Selenide  (cytosol)
   Genes: k141_16_48

Subsystem: Selenoamino acid metabolism